Organism: Saccharomyces cerevisiae S288C
Source: YMDB

## Reactions of these enzymes among the pathway's metabolites
1. PA(14:1(11Z)/14:1(9Z)) + Hydrogen Ion + Cytidine triphosphate => Pyrophosphate + CDP-DG(14:1(11Z)/14:1(9Z)); enzyme: Phosphatidate cytidylyltransferase (CDS1), Phosphatidate cytidylyltransferase, mitochondrial (TAM41)
2. CDP-DG(14:1(11Z)/14:1(9Z)) + Glycerol 3-phosphate => PGP(16:0/16:0) + Hydrogen Ion + Cytidine monophosphate; enzyme: CDP-diacylglycerol--glycerol-3-phosphate 3-phosphatidyltransferase (PGS1)
3. PGP(16:0/16:0) + water => phosphate + PG(16:0/16:0); enzyme: Phosphatidylglycerophosphatase GEP4, mitochondrial (GEP4)
4. PG(16:0/16:0) + CDP-DG(16:0/18:1(11Z)) => Cytidine monophosphate + Hydrogen Ion + CL(14:1(11Z)/14:1(9Z)/16:0/18:1(11Z)); enzyme: Cardiolipin synthase (CRD1)
5. CL(14:1(11Z)/14:1(9Z)/16:0/18:1(11Z)) => 1-MLCL(0:0/16:0/16:0/16:0); enzyme: Cld1p (N1P9W4)
6. 2-MLCL(16:0/16:0/16:0/0:0) => CL(14:1(11Z)/14:1(9Z)/16:0/18:1(11Z)); enzyme: Taz1p (N1NWI7)

## Proteins
Probable 1-acyl-sn-glycerol-3-phosphate acyltransferase (SLC1, YDL052C, P33333); Glycerol-3-phosphate O-acyltransferase 1 (GPT1, YBL011W, P32784); Glycerol-3-phosphate O-acyltransferase 2 (GPT2, YKR067W, P36148); Lysophospholipid acyltransferase (ALE1, YOR175C, Q08548); CDP-diacylglycerol--glycerol-3-phosphate 3-phosphatidyltransferase (PGS1, YCL004W, P25578); Phosphatidate cytidylyltransferase (CDS1, YBR029C, P38221); Cardiolipin synthase (CRD1, YDL142C, Q07560); Lipase 5 (TGL5, YOR081C, Q12043); Lipase 4 (TGL4, YKR089C, P36165); Phosphatidylglycerophosphatase GEP4, mitochondrial (GEP4, YHR100C, P38812); Taz1p (N1NWI7); Cld1p (N1P9W4); Mitochondrial distribution and morphology protein 35 (MDM35, YKL053C-A, O60200); Mitochondrial distribution and morphology protein 10 (MDM10, YAL010C, P18409); Maintenance of mitochondrial morphology protein 1 (MMM1, YLL006W, P41800); Mitochondrial distribution and morphology protein 34 (MDM34, YGL219C, P53083); Phosphatidate cytidylyltransferase, mitochondrial (TAM41, YGR046W, P53230); Protein UPS1, mitochondrial (UPS1, YLR193C, Q05776); Lysophosphatidic acid:oleoyl-CoA acyltransferase 1 (LOA1, YPR139C, Q06508); Mitochondrial distribution and morphology protein 12 (MDM12, YOL009C, Q92328)

## Metabolites
Coenzyme A; Glycerol 3-phosphate; Pyrophosphate; LPA(16:0/0:0); Cytidine triphosphate; Palmityl-CoA; Dihydroxyacetone phosphate; Cytidine monophosphate; NADPH; NADP; hexadec-2-enoyl-CoA; palmitoyl-CoA; hydron; water; phosphate; PA(16:0/16:1(9Z)); CL(14:1(11Z)/14:1(9Z)/16:0/18:1(11Z)); 1-MLCL(0:0/16:0/16:0/16:0); 2-MLCL(16:0/16:0/16:0/0:0); CDP-DG(14:1(11Z)/14:1(9Z)); CDP-DG(16:0/18:1(11Z)); PA(14:1(11Z)/14:1(9Z)); PGP(16:0/16:0); PG(16:0/16:0); Glycerone phosphate

Pathway: Cardiolipin Biosynthesis CL(14:1(11Z)/14:1(9Z)/16:0/18:1(11Z)) (PW009572)